Oscillatoria-nigro-viridis (paromita98/RECONSTRUCTION-OF-GENOME-SCALE-METABOLIC-MODEL): pyruvate fermentation to (R)-acetoin I
Organism: an organism or community that the file does not name
8 reactions and 4 genes.

reaction | equation | compartment | EC | gene rule | PMID
(R)-Acetoin:NAD+ oxidoreductase | NAD + (-)-acetoin <=> H+ + NADH + DTYL | cytosol | 1.1.1.303 | NC_019729_1_2086863_2087807 and NC_019729_1_6121293_6120262 | -
pyruvate:pyruvate acetaldehydetransferase (decarboxylating) | H+ + 2 Pyruvate => CO2 + ALCTT | cytosol | 2.2.1.6, 4.1.3.18 | NC_019729_1_1106885_1108567 or NC_019729_1_151868_150264 | -
2-Acetolactate pyruvate-lyase (carboxylating) | ALCTT + TPP <=> Pyruvate + 2-Hydroxyethyl-ThPP | cytosol | 2.2.1.6, 4.1.3.18 | NC_019729_1_1106885_1108567 or NC_019729_1_151868_150264 | -
pyruvate:thiamin diphosphate acetaldehydetransferase (decarboxylating) | H+ + Pyruvate + TPP => CO2 + 2-Hydroxyethyl-ThPP | cytosol | 2.2.1.6, 4.1.3.18 | NC_019729_1_1106885_1108567 or NC_019729_1_151868_150264 | -
(S)-2-Aceto-2-hydroxybutanoate pyruvate-lyase (carboxylating) | 2-Hydroxyethyl-ThPP + 2-Oxobutyrate <=> TPP + 2-Aceto-2-hydroxybutanoate | cytosol | 2.2.1.6, 4.1.3.18 | NC_019729_1_1106885_1108567 or NC_019729_1_151868_150264 | -
(S)-2-Acetolactate pyruvate-lyase (carboxylating) | TPP + (2S)-2-hydroxy-2-methyl-3-oxobutanoate <=> Pyruvate + 2-Hydroxyethyl-ThPP | cytosol | 2.2.1.6, 4.1.3.18 | NC_019729_1_1106885_1108567 or NC_019729_1_151868_150264 | -
pyruvate:2-oxobutanoate acetaldehydetransferase (decarboxylating) | H+ + Pyruvate + 2-Oxobutyrate => CO2 + 2-Aceto-2-hydroxybutanoate | cytosol | 2.2.1.6, 4.1.3.18 | NC_019729_1_1106885_1108567 or NC_019729_1_151868_150264 | -
pyruvate:pyruvate acetaldehydetransferase (decarboxylating) | H+ + 2 Pyruvate => CO2 + (2S)-2-hydroxy-2-methyl-3-oxobutanoate | cytosol | 2.2.1.6, 4.1.3.18 | NC_019729_1_1106885_1108567 or NC_019729_1_151868_150264 | -

Genes: NC_019729_1_1106885_1108567, NC_019729_1_151868_150264, NC_019729_1_2086863_2087807, NC_019729_1_6121293_6120262